dTDP-4-O-demethyl-beta-L-noviose biosynthesis in an organism or community that the file does not name
Subsystem of filtered-Reactions.tbl (DriesClose/Validation-PaRMMoSaHN), a genome-scale metabolic model of an organism or community that the file does not name. It holds 3 reactions and 2 genes.

1. dTTP:alpha-D-glucose-1-phosphate thymidylyltransferase, EC 2.7.7.24
   Glucose-1-phosphate + TTP <-> PPi + dTDPglucose  (cytosol)
   Genes: KDHFCO_01090
   KEGG R02328; MetaNetX MNXR99846

2. dTDPglucose 4,6-hydro-lyase, EC 4.2.1.46
   dTDPglucose -> H2O + dTDP-4-oxo-6-deoxy-D-glucose  (cytosol)
   Genes: KDHFCO_01105
   KEGG R06513; MetaNetX MNXR104761

3. dTDP-4-dehydro-6-deoxy-D-glucose 3,5-epimerase, EC 5.1.3.13
   dTDP-4-oxo-6-deoxy-D-glucose <-> dTDP-4-oxo-L-rhamnose  (cytosol)
   KEGG R06514; MetaNetX MNXR104759

Genes: KDHFCO_01090, KDHFCO_01105